Nucleotides and nucleic acids in an organism or community that the file does not name
Subsystem of SRR9220011.asm1 (Gibbons-Lab/2021_microbiome_course_data), a genome-scale metabolic model of an organism or community that the file does not name. It holds 5 reactions and 5 genes.
The model file names no subsystems; reactions are grouped by the subsystem or pathway that their identifiers have in BiGG, VMH, KEGG or MetaCyc, so a group may be only a fragment of its pathway.

- Guanosine 3 phosphate + H2O ⇌ Guanosine + Phosphate in the cytosol. 3  nucleotidase  guanosine 3  phosphate (EC 3.1.3.6), encoded by k141_24_17.
- ATP + Deoxycytidine → ADP + DCMP + H+ in the cytosol. Deoxycytidine kinase (EC 2.7.1.145, 2.7.1.213, 2.7.1.74), encoded by k141_185_25.
- ATP + N2-Formyl-N1-(5-phospho-D-ribosyl)glycinamide + L-Glutamine + H2O → ADP + 2-(Formamido)-N1-(5-phospho-D-ribosyl)acetamidine + L-Glutamate + 2 H+ + Phosphate in the cytosol. Phosphoribosylformylglycinamidine synthase (EC 6.3.5.3), encoded by k141_271_38.
- ATP + 2-(Formamido)-N1-(5-phospho-D-ribosyl)acetamidine → ADP + 5-amino-1-(5-phospho-D-ribosyl)imidazole + H+ + Phosphate in the cytosol. Phosphoribosylaminoimidazole synthetase (EC 6.3.3.1), encoded by k141_218_42.
- 2 H2O + O2 + Urate → Allantoin + CO2 + Hydrogen peroxide in the cytosol. Uricase (EC 1.7.3.3), encoded by k141_139_72.